Lactobacillus plantarum IPLA88 (Tjmoutinho/Lactobacillus): Folate biosynthesis
Organism: Lactiplantibacillus plantarum IPLA88
10 reactions and 8 genes.
The model file names no subsystems; reactions are grouped by the subsystem or pathway that their identifiers have in BiGG, VMH, KEGG or MetaCyc, so a group may be only a fragment of its pathway.

reaction | equation | compartment | EC | gene rule | PMID
2-amino-4-hydroxy-6-(D-erythro-1,2,3-trihydroxypropyl)-7,8-dihydropteridine glycolaldehyde-lyase | Dihydroneopterin ⇌ Glycolaldehyde + 6-hydroxymethyl dihydropterin | cytosol | 4.1.2.25 | 1328309_._5_._peg_._2544 | -
ATP:2-amino-4-hydroxy-6-hydroxymethyl-7,8-dihydropteridine 6'-pyrophosphotransferase | ATP + 6-hydroxymethyl dihydropterin ⇌ AMP + H+ + 2-Amino-4-hydroxy-6-hydroxymethyl-7-8-dihydropteridinediphosphate | cytosol | 2.7.6.3 | 1328309_._5_._peg_._2543 | -
2-amino-4-hydroxy-6-hydroxymethyl-7,8-dihydropteridine-diphosphate:4-aminobenzoate 2-amino-4-hydroxydihydropteridine-6-methenyltransferase | ABEE + 2-Amino-4-hydroxy-6-hydroxymethyl-7-8-dihydropteridinediphosphate → PPi + H+ + Dihydropteroate | cytosol | 2.5.1.15 | 1328309_._5_._peg_._2539 or 1328309_._5_._peg_._987 | -
2-amino-4-hydroxy-6-hydroxymethyl-7,8-dihydropteridine:4-aminobenzoate 2-amino-4-hydroxydihydropteridine-6-methenyltransferase | ABEE + 6-hydroxymethyl dihydropterin ⇌ H2O + Dihydropteroate | cytosol | 2.5.1.15 | 1328309_._5_._peg_._2539 or 1328309_._5_._peg_._987 | -
7,8-dihydropteroate:L-glutamate ligase (ADP-forming) | ATP + L-Glutamate + Dihydropteroate → ADP + Phosphate + H+ + Dihydrofolate | cytosol | 6.3.2.12, 6.3.2.17 | (1328309_._5_._peg_._2541 or 1328309_._5_._peg_._2634) and (1328309_._5_._peg_._2541 or 1328309_._5_._peg_._2634) | -
GTP 8,9-hydrolase | H2O + GTP → Formamidopyrimidine nucleoside triphosphate | cytosol | 3.5.4.16 | 1328309_._5_._peg_._2542 or 1328309_._5_._peg_._2316 | -
formamidopyrimidine nucleoside triphosphate amidohydrolase | H2O + Formamidopyrimidine nucleoside triphosphate ⇌ Formate + H+ + 2,5-Diaminopyrimidine nucleoside triphosphate | cytosol | 3.5.4.16 | 1328309_._5_._peg_._2542 or 1328309_._5_._peg_._2316 | -
2,5-Diaminopyrimidine nucleoside triphosphate mutase | 2,5-Diaminopyrimidine nucleoside triphosphate ⇌ 2,5-Diamino-6-(5'-triphosphoryl-3',4'-trihydroxy-2'-oxopentyl)- amino-4-oxopyrimidine | cytosol | 3.5.4.16 | 1328309_._5_._peg_._2542 or 1328309_._5_._peg_._2316 | -
2-Amino-4-hydroxy-6-(erythro-1,2,3-trihydroxypropyl) dihydropteridine triphosphate hydrolase | 2,5-Diamino-6-(5'-triphosphoryl-3',4'-trihydroxy-2'-oxopentyl)- amino-4-oxopyrimidine → H2O + 7,8-Dihydroneopterin 3'-triphosphate | cytosol | 3.5.4.16 | 1328309_._5_._peg_._2542 or 1328309_._5_._peg_._2316 | -
Tetrahydrofolate:L-glutamate gamma-ligase (ADP-forming) | ATP + L-Glutamate + Tetrahydrofolate → ADP + Phosphate + H+ + THF-L-glutamate | cytosol | 6.3.2.17 | (1328309_._5_._peg_._2541 or 1328309_._5_._peg_._2634) and (1328309_._5_._peg_._2541 or 1328309_._5_._peg_._2634) | -

Genes: 1328309_._5_._peg_._2539, 1328309_._5_._peg_._987, 1328309_._5_._peg_._2544, 1328309_._5_._peg_._2542, 1328309_._5_._peg_._2316, 1328309_._5_._peg_._2543, 1328309_._5_._peg_._2541, 1328309_._5_._peg_._2634